Cysteine and methionine metabolism in Corynebacterium fournieri
Subsystem of 1852390.3 (emmamglass/ProbioticsAndWomensHealth), a genome-scale metabolic model of Corynebacterium fournieri. It holds 23 reactions and 20 genes.
The model file names no subsystems; reactions are grouped by the subsystem or pathway that their identifiers have in BiGG, VMH, KEGG or MetaCyc, so a group may be only a fragment of its pathway.
Identifiers like cuv:CUREI_09345 are KEGG genes, often of other species, which seem to stand in for this genome's matching genes.

- Acetyl-CoA + L-Serine <=> CoA + O-Acetyl-L-serine in the cytosol. Serine Acetyltransferase (EC 2.3.1.30), encoded by cuv:CUREI_09345.
- H2S + O-Acetyl-L-serine => Acetate + L-Cysteine in the cytosol. Cysteine Synthase (EC 2.5.1.47, 2.5.1.65), encoded by cuv:CUREI_09340 or sesp:BN6_39490.
- L-Cysteine + O-Acetyl-L-homoserine => Acetate + H+ + Cystathionine in the cytosol. O-Acetyl-L-Homoserine Succinate-Lyase (Adding Cysteine) (EC 2.5.1.48), encoded by cuv:CUREI_09015.
- L-Cysteine + O-Succinyl-L-homoserine => Succinate + H+ + (2R)-2-azaniumyl-4-{[(2R)-2-azaniumyl-2-carboxylatoethyl]sulfanyl}butanoate in the cytosol. O-Succinylhomoserine (Thiol)-Lyase (EC 2.5.1.48, 4.2.99.9), encoded by cuv:CUREI_09015.
- H2O + (2R)-2-azaniumyl-4-{[(2R)-2-azaniumyl-2-carboxylatoethyl]sulfanyl}butanoate => NH3 + Pyruvate + Homocysteine in the cytosol. Beta-cystathionase (EC 4.4.1.8), encoded by cuv:CUREI_08685.
- Mercaptopyruvate + Sulfite <=> Pyruvate + H2S2O3 in the cytosol. 3-Mercaptopyruvate:cyanide sulfurtransferase (EC 2.8.1.2), encoded by cuv:CUREI_02250 or cuv:CUREI_10070 or bri:FDF13_08965.
- L-Cystine + H2O <=> Thiocysteine + NH3 + Pyruvate in the cytosol. L-Cystine L-Cysteine-Lyase (Deaminating) (EC 4.4.1.1, 4.4.1.8), encoded by cuv:CUREI_08685.
- 5-Methyltetrahydropteroyltri-L-glutamate + Homocysteine => L-Methionine + Tetrahydropteroyltri-L-glutamate in the cytosol. 5-Methyltetrahydropteroyltriglutamate---Homocysteine S-Methyltransferase (EC 2.1.1.14), encoded by cuv:CUREI_00140.
- H2O + ATP + L-Methionine => Phosphate + PPi + S-Adenosyl-L-methionine + H+ in the cytosol. Methionine Adenosyltransferase (EC 2.5.1.6), encoded by cuv:CUREI_06535.
- DNA cytosine + S-Adenosyl-L-methionine <=> DNA 5-methylcytosine + S-Adenosyl-homocysteine + H+ in the cytosol. DNA (cytosine-5-)-methyltransferase (EC 2.1.1.37), encoded by foh:FORMA_13150 or ank:AnaeK_3948.
- H2O + S-Adenosyl-homocysteine <=> S-Ribosylhomocysteine + Adenine in the cytosol. S-Adenosyl-L-homocysteine homocysteinylribohydrolase (EC 3.2.2.9), encoded by cuv:CUREI_10165.
- 5-Methylthioadenosine + H2O <=> 5-Methylthio-D-ribose + Adenine in the cytosol. 5'-methylthioadenosine nucleosidase (EC 3.2.2.16, 3.2.2.9), encoded by cuv:CUREI_10165.
- S-Ribosylhomocysteine => N-(3-Oxododecanoyl)homoserine lactone + Homocysteine in the cytosol. S-(5-deoxy-D-ribos-5-yl)-L-homocysteine homocysteine-lyase[(4S)-4,5-dihydroxypentan-2,3-dione-forming] (EC 4.4.1.21), encoded by cuv:CUREI_04155.
- H2O + L-Cysteine => NH3 + Pyruvate + H+ + H2S in the cytosol. L-Cysteine Hydrogen-Sulfide-Lyase (Deaminating; Pyruvate-Forming) (EC 4.1.99.1, 4.4.1.1, 4.4.1.28), encoded by cuv:CUREI_08685.
- O-Acetyl-L-homoserine + H2S => Acetate + Homocysteine in the cytosol. O-Acetyl-L-Homoserine:Hydrogen Sulfide S-(3-Amino-3-Carboxypropyl)Transferase (EC 2.5.1.49, 4.2.99.10), encoded by cii:CIMIT_02400.
- (2R)-3-Sulfolactate + NAD <=> 3-Sulfopyruvate + NADH + H+ in the cytosol. (R)-2-hydroxyacid:NAD+ oxidoreductase (EC 1.1.1.272, 1.1.1.337), encoded by cuv:CUREI_08880.
- Succinyl-CoA + L-Homoserine => O-Succinyl-L-homoserine + CoA in the cytosol. Homoserine O-Succinyltransferase (EC 2.3.1.46), encoded by cii:CIMIT_02395.
- H2O + O-Succinyl-L-homoserine => NH3 + Succinate + H+ + 2-Oxobutyrate in the cytosol. METBALT-RXN (EC 2.5.1.48, 4.3.1.-), encoded by cuv:CUREI_09015.
- Acetyl-CoA + L-Homoserine => CoA + O-Acetyl-L-homoserine in the cytosol. Acetyl-CoA:L-homoserine O-acetyltransferase (EC 2.3.1.31), encoded by cii:CIMIT_02395.
- 3-Mercaptolactate + NAD <=> NADH + H+ + Mercaptopyruvate in the cytosol. 3-Mercaptolactate:NAD+ oxidoreductase (EC 1.1.1.27), encoded by cuv:CUREI_04860.
- L-Serine <=> Dehydroalanine + H2O in the cytosol. L-Serine hydro-lyase (deaminating) (EC 4.3.1.17), encoded by cuv:CUREI_06695.
- S-Adenosylmethioninamine + Putrescine <=> Spermidine + H+ + 5-Methylthioadenosine in the cytosol. Putrescine Aminopropyltransferase (EC 2.5.1.16), encoded by tco:Theco_1036.
- Spermine + H+ + 5-Methylthioadenosine <=> Spermidine + S-Adenosylmethioninamine in the cytosol. S-Adenosylmethioninamine:Spermidine 3-Aminopropyltransferase (EC 2.5.1.16, 2.5.1.22), encoded by tco:Theco_1036.